Lysine biosynthesis in Rickettsia prowazekii str. Breinl
Subsystem of 1290428.3 (emmamglass/PATHGENN), a genome-scale metabolic model of Rickettsia prowazekii str. Breinl. It holds 7 reactions and 10 genes.
The model file names no subsystems; reactions are grouped by the subsystem or pathway that their identifiers have in BiGG, VMH, KEGG or MetaCyc, so a group may be only a fragment of its pathway.
The model names genes by KEGG entries, such as rpr:RP874. These are probably homologs, not this organism's own genes.

reaction | equation | compartment | EC | gene rule | PMID
rxn01973_c: N-Succinyl-LL-2,6-diaminoheptanedioate amidohydrolase | N-Succinyl-L-2,6-diaminopimelate + H2O <=> Succinate + LL-2,6-Diaminopimelate | cytosol | 3.5.1.18 | rpr:RP874 | -
rxn27789_c: DAPE | LL-2,6-Diaminopimelate <=> meso-2,6-Diaminopimelate | cytosol | 5.1.1.7 | rpr:RP415 | -
rxn02011_c: Udp-N-Acetylmuramoyl-L-Alanyl-D-Glutamate:(L)-Meso-2,6-Diaminoheptanedioate Gamma-Ligase (Adp-Forming) | meso-2,6-Diaminopimelate + UDP-N-acetylmuramoyl-L-alanyl-D-glutamate + ATP => UDP-N-acetylmuramoyl-L-alanyl-D-gamma-glutamyl-meso-2-6-diaminopimelate + ADP + Phosphate + H+ | cytosol | 6.3.2.13 | dvn:HQ394_11135 or rpw:M9W_02860 | -
rxn13914_c: UDP-N-acetylmuramoyl-L-alanyl-D-glutamyl-meso-2,6-diaminopimeloyl-D-alanyl-D-alanine synthetase | Ala-Ala + UDP-N-acetylmuramoyl-L-alanyl-D-gamma-glutamyl-meso-2-6-diaminopimelate + ATP <=> UDP-N-acetylmuramoyl-L-alanyl-D-glutamyl-6-carboxy-L-lysyl-D-alanyl- D-alanine + ADP + Phosphate + H+ | cytosol | 6.3.2.10, 6.3.2.15 | halk:CUU95_12670 or net:Neut_0908 or rpr:RP596 or hmo:HM1_1592 | -
rxn03031_c: Succinyl-Coa:2,3,4,5-Tetrahydropyridine-2,6-Dicarboxylate N-Succinyltransferase | tetrahydrodipicolinate + H2O + Succinyl-CoA <=> N-Succinyl-L-2-amino-6-oxopimelate + CoA | cytosol | 2.3.1.117 | rpr:RP194 | -
rxn27816_c: (S)-2,3,4,5-tetrahydropyridine-2,6-dicarboxylate:NAD(P)+ oxidoreductase | NAD + tetrahydrodipicolinate <=> Dihydrodipicolinate + NADH + H+ | cytosol | 1.3.1.26 | rpr:RP148 | -
rxn27815_c: (S)-2,3,4,5-tetrahydropyridine-2,6-dicarboxylate:NAD(P)+ oxidoreductase | NADP + tetrahydrodipicolinate <=> NADPH + H+ + Dihydrodipicolinate | cytosol | 1.3.1.26 | rpr:RP148 | -

Genes: halk:CUU95_12670, net:Neut_0908, rpr:RP596, hmo:HM1_1592, dvn:HQ394_11135, rpw:M9W_02860, rpr:RP415, rpr:RP874, rpr:RP194, rpr:RP148